1496.2746.PATRIC.KEGGprot.bhi (csbl/cdifficile_diet_interactions): Tyrosine metabolism
Organism: an organism or community that the file does not name
5 reactions and 7 genes.
The model file names no subsystems; reactions are grouped by the subsystem or pathway that their identifiers have in BiGG, VMH, KEGG or MetaCyc, so a group may be only a fragment of its pathway.
Identifiers like pdc:CDIF630_03291 are KEGG genes, often of other species, which seem to stand in for this genome's matching genes.

- 3,4-Dihydroxymandelaldehyde + NADH + H+ <-> 3,4-Dihydroxyphenylethyleneglycol + NAD in the cytosol. 3,4-Dihydroxyphenylglycolaldehyde Reductase (EC 1.1.1.1), encoded by pdc:CDIF630_03291 or cdc:CD196_2753 or cdc:CD196_0353 or toc:Toce_0214 or pfu:PF0075.
- 3-Fumarylpyruvate + H2O -> Pyruvate + H+ + Fumarate in the cytosol. 3-Fumarylpyruvate Fumarylhydrolase (EC 3.7.1.-, 3.7.1.20, 3.7.1.5), encoded by aqt:FN924_17550 or gej:A0V43_04730.
- O2 + Homogentisate -> 4-Maleylacetoacetate + H+ in the cytosol. Homogentisate:oxygen 1,2-oxidoreductase (decyclizing) (EC 1.13.11.5), no gene assigned.
- 4-Maleylacetoacetate <-> Fumarylacetoacetate in the cytosol. Maleylacetoacetate Isomerase (EC 5.2.1.2), no gene assigned.
- Fumarylacetoacetate + H2O -> H+ + Fumarate + Acetoacetate in the cytosol. 4-Fumarylacetoacetate Fumarylhydrolase (EC 3.7.1.2), no gene assigned.

Genes: pdc:CDIF630_03291, cdc:CD196_2753, cdc:CD196_0353, toc:Toce_0214, pfu:PF0075, aqt:FN924_17550, gej:A0V43_04730